MetaCyc:tetrapyrrole biosynthesis I (from glutamate) in an organism or community that the file does not name
Subsystem of Model Exported from COBRA Toolbox (emilpaulitz/PCM), a genome-scale metabolic model of an organism or community that the file does not name. It holds 6 reactions and 5 genes.

- S-4-Amino-5-oxopentanoate + 12.1737 prot_G00717 -> 5-Aminolevulinate in the chloroplast. (S)-4-Amino-5-oxopentanoate 4,5-aminomutase (EC 5.4.3.8), encoded by ATTul_0_3G43920. Rhea 14265, 14266; KEGG R02272; MetaNetX MNXR99850.
- 2 5-Aminolevulinate + 0.671394 prot_G00248 -> 2 H2O, water + H+, proton + Porphobilinogen in the chloroplast. porphobilinogen synthase (EC 4.2.1.24), encoded by ATTul_0_1G62510. Rhea 24064, 24065; KEGG R00036; MetaNetX MNXR103095.
- H2O, water + 4 Porphobilinogen + 37.9278 prot_G01343 -> Hydroxymethylbilane + 4 Ammonia in the chloroplast. uroporphyrinogen I synthetase d0 (EC 2.5.1.61), encoded by ATTul_0_5G16870. Rhea 13185, 13186; KEGG R00084; MetaNetX MNXR100658.
- Hydroxymethylbilane + 0.00887484 prot_G00531 -> H2O, water + Uroporphyrinogen_III in the chloroplast. URO-synthase_d0 (EC 4.2.1.75), encoded by ATTul_0_2G25890. Rhea 18965, 18966; KEGG R03165; MetaNetX MNXR105139.
- H2O, water + Uroporphyrinogen_III + 0.00887484 prot_G00531 -> Hydroxymethylbilane in the chloroplast. URO-synthase_d0 (reversible) (EC 4.2.1.75), encoded by ATTul_0_2G25890. Rhea 18965, 18966; KEGG R03165; MetaNetX MNXR105139.
- S-4-Amino-5-oxopentanoate + 12.2216 prot_G01258 -> 5-Aminolevulinate in the chloroplast. (S)-4-Amino-5-oxopentanoate 4,5-aminomutase (EC 5.4.3.8), encoded by ATTul_0_5G61750. Rhea 14265, 14266; KEGG R02272; MetaNetX MNXR99850.